Organism: Homo sapiens

## Associated metabolites
PC(PGF2alpha/18:3(9Z,12Z,15Z)); PC(PGF2alpha/18:4(6Z,9Z,12Z,15Z)); PC(PGF2alpha/20:0); PC(PGF2alpha/20:1(11Z)); PC(PGF2alpha/20:2(11Z,14Z)); PC(PGF2alpha/20:3(5Z,8Z,11Z)); PC(PGF2alpha/20:3(8Z,11Z,14Z)); PC(PGF2alpha/20:4(5Z,8Z,11Z,14Z)); PC(PGF2alpha/20:4(8Z,11Z,14Z,17Z)); PC(PGF2alpha/20:5(5Z,8Z,11Z,14Z,17Z)); PC(PGF2alpha/22:0); PC(PGF2alpha/22:1(13Z)); PC(PGF2alpha/22:2(13Z,16Z)); PC(PGF2alpha/22:3(10Z,13Z,16Z)); PC(PGF2alpha/22:4(7Z,10Z,13Z,16Z)); PC(PGF2alpha/22:5(4Z,7Z,10Z,13Z,16Z)); PC(PGF2alpha/22:5(7Z,10Z,13Z,16Z,19Z)); PC(PGF2alpha/22:6(4Z,7Z,10Z,13Z,16Z,19Z)); PC(PGF2alpha/24:0); PC(PGF2alpha/24:1(15Z)); PC(PGF2alpha/2:0); PC(PGF2alpha/DiMe(11,3)); PC(PGF2alpha/DiMe(11,5)); PC(PGF2alpha/DiMe(13,5)); PC(PGF2alpha/DiMe(9,3)); PC(PGF2alpha/DiMe(9,5)); PC(PGF2alpha/P-16:0); PC(PGF2alpha/P-18:0); PC(PGF2alpha/P-18:1(11Z)); PC(PGF2alpha/P-18:1(9Z)); PC(PGJ2/14:0); PC(PGJ2/14:1(9Z)); PC(PGJ2/15:0); PC(PGJ2/16:0); PC(PGJ2/16:1(9Z)); PC(PGJ2/17:0); PC(PGJ2/18:0); PC(PGJ2/18:1(11Z)); PC(PGJ2/18:1(9Z)); PC(PGJ2/18:2(9Z,12Z)); PC(PGJ2/18:3(6Z,9Z,12Z)); PC(PGJ2/18:3(9Z,12Z,15Z)); PC(PGJ2/18:4(6Z,9Z,12Z,15Z)); PC(PGJ2/20:0); PC(PGJ2/20:1(11Z)); PC(PGJ2/20:2(11Z,14Z)); PC(PGJ2/20:3(5Z,8Z,11Z)); PC(PGJ2/20:3(8Z,11Z,14Z)); PC(PGJ2/20:4(5Z,8Z,11Z,14Z)); PC(PGJ2/20:4(8Z,11Z,14Z,17Z)); PC(PGJ2/20:5(5Z,8Z,11Z,14Z,17Z)); PC(PGJ2/22:0); PC(PGJ2/22:1(13Z)); PC(PGJ2/22:2(13Z,16Z)); PC(PGJ2/22:3(10Z,13Z,16Z)); PC(PGJ2/22:4(7Z,10Z,13Z,16Z)); PC(PGJ2/22:5(4Z,7Z,10Z,13Z,16Z)); PC(PGJ2/22:5(7Z,10Z,13Z,16Z,19Z)); PC(PGJ2/22:6(4Z,7Z,10Z,13Z,16Z,19Z)); PC(PGJ2/24:0); PC(PGJ2/24:1(15Z)); PC(PGJ2/2:0); PC(PGJ2/DiMe(11,3)); PC(PGJ2/DiMe(11,5)); PC(PGJ2/DiMe(13,5)); PC(PGJ2/DiMe(9,3)); PC(PGJ2/DiMe(9,5)); PC(PGJ2/P-16:0); PC(PGJ2/P-18:0); PC(PGJ2/P-18:1(11Z)); PC(PGJ2/P-18:1(9Z)); PC(TXB2/14:0); PC(TXB2/14:1(9Z)); PC(TXB2/15:0); PC(TXB2/16:0); PC(TXB2/16:1(9Z)); PC(TXB2/17:0); PC(TXB2/18:0); PC(TXB2/18:1(11Z)); PC(TXB2/18:1(9Z)); PC(TXB2/18:2(9Z,12Z)); PC(TXB2/18:3(6Z,9Z,12Z)); PC(TXB2/18:3(9Z,12Z,15Z)); PC(TXB2/18:4(6Z,9Z,12Z,15Z)); PC(TXB2/20:0); PC(TXB2/20:1(11Z)); PC(TXB2/20:2(11Z,14Z)); PC(TXB2/20:3(5Z,8Z,11Z)); PC(TXB2/20:3(8Z,11Z,14Z)); PC(TXB2/20:4(5Z,8Z,11Z,14Z)); PC(TXB2/20:4(8Z,11Z,14Z,17Z)); PC(TXB2/20:5(5Z,8Z,11Z,14Z,17Z)); PC(TXB2/22:0); PC(TXB2/22:1(13Z)); PC(TXB2/22:2(13Z,16Z)); PC(TXB2/22:3(10Z,13Z,16Z)); PC(TXB2/22:4(7Z,10Z,13Z,16Z)); PC(TXB2/22:5(4Z,7Z,10Z,13Z,16Z)); PC(TXB2/22:5(7Z,10Z,13Z,16Z,19Z)); PC(TXB2/22:6(4Z,7Z,10Z,13Z,16Z,19Z)); PC(TXB2/24:0); PC(TXB2/24:1(15Z)); PC(TXB2/2:0); PC(TXB2/DiMe(11,3)); PC(TXB2/DiMe(11,5)); PC(TXB2/DiMe(13,5)); PC(TXB2/DiMe(9,3)); PC(TXB2/DiMe(9,5)); PC(TXB2/P-16:0); PC(TXB2/P-18:0); PC(TXB2/P-18:1(11Z)); PC(TXB2/P-18:1(9Z))

## Gene Ontology
Biological process: spermatogenesis; ovarian follicle development
Cellular component: endoplasmic reticulum membrane
Function: catalytic activity; transferase activity, transferring phosphorus-containing groups; nucleotidyltransferase activity; transferase activity
Molecular function: choline-phosphate cytidylyltransferase activity
Process: metabolic process; biosynthetic process

## References
PMID 14702039, PMID 15489334, PMID 18669648, PMID 18691976, PMID 9593753, PMID 10480912

Protein: Choline-phosphate cytidylyltransferase B (gene PCYT1B, UniProt Q9Y5K3, HMDBP00732, locus Xp22.11); also called CCT B, CCT-beta, CT B, CTP:phosphocholine cytidylyltransferase B, Phosphorylcholine transferase B (part 10 of 10)